Cardiolipin Biosynthesis CL(i-13:0/a-21:0/i-15:0/i-22:0) (SMP0056412, PW057330)

Organism: Homo sapiens
Category: Disease

Summary
Cardiolipin (CL) is an important component of the inner mitochondrial membrane where it constitutes about 20% of the total lipid composition. It is essential for the optimal function of numerous enzymes that are involved in mitochondrial energy metabolism. (Wikipedia) Cardiolipin biosynthesis occurs mainly in the mitochondria, but there also exists an alternative synthesis route for CDP-diacylglycerol that takes place in the endoplasmic reticulum. This second route may supplement this pathway. All membrane-localized enzymes are coloured dark green in the image. First, dihydroxyacetone phosphate (or glycerone phosphate) from glycolysis is used by the cytosolic enzyme glycerol-3-phosphate dehydrogenase [NAD(+)] to synthesize sn-glycerol 3-phosphate. Second, the mitochondrial outer membrane enzyme glycerol-3-phosphate acyltransferase esterifies an acyl-group to the sn-1 position of sn-glycerol 3-phosphate to form 1-acyl-sn-glycerol 3-phosphate (lysophosphatidic acid or LPA). Third, the enzyme 1-acyl-sn-glycerol-3-phosphate acyltransferase converts LPA into phosphatidic acid (PA or 1,2-diacyl-sn-glycerol 3-phosphate) by esterifying an acyl-group to the sn-2 position of the glycerol backbone. PA is then transferred to the inner mitochondrial membrane to continue cardiolipin synthesis. Fourth, magnesium-dependent phosphatidate cytidylyltransferase catalyzes the conversion of PA into CDP-diacylglycerol. Fifth, CDP-diacylglycerol--glycerol-3-phosphate 3-phosphatidyltransferase synthesizes phosphatidylglycerophosphate (PGP). Sixth, phosphatidylglycerophosphatase and protein-tyrosine phosphatase dephosphorylates PGP to form phosphatidylglycerol (PG). Last, cardiolipin synthase catalyzes the synthesis of cardiolipin by transferring a phosphatidyl group from a second CDP-diacylglycerol to PG. It requires a divalent metal cation cofactor. Newly synthesized cardiolipins undergo remodeling, a process carried out by the enzyme tafazzin. A mutated tafazzin gene disrupts this post-synthetic remodeling and causes Barth syndrome (BTHS), an X-linked human disease (PMID: 16973164). BTHS patients seem to lack acyl specificity and consequently, many potential cardiolipin species can exist (PMID: 16226238).

Steps
1. NADH + Dihydroxyacetone phosphate + Hydrogen Ion => NAD + Glycerol 3-phosphate; enzyme: Glycerol-3-phosphate dehydrogenase [NAD(+)], cytoplasmic (GPD1)
2. Isotridecanoyl-CoA + Glycerol 3-phosphate => Coenzyme A + LPA(i-13:0/0:0); enzyme: Glycerol-3-phosphate acyltransferase 1, mitochondrial (GPAM)
3. LPA(i-13:0/0:0) + Anteisoheneicosanoyl-CoA => Coenzyme A + PA(i-13:0/a-21:0); enzyme: 1-acyl-sn-glycerol-3-phosphate acyltransferase epsilon (AGPAT5)
4. Cytidine triphosphate + PA(i-13:0/a-21:0) => Pyrophosphate + CDP-DG(i-13:0/a-21:0); enzyme: Phosphatidate cytidylyltransferase 2 (CDS2); EC 2.7.7.41
5. CDP-DG(i-13:0/a-21:0) + Glycerol 3-phosphate => Cytidine monophosphate + PGP(i-13:0/a-21:0); enzyme: CDP-diacylglycerol--glycerol-3-phosphate 3-phosphatidyltransferase, mitochondrial (PGS1); EC 2.7.8.5
6. PGP(i-13:0/a-21:0) + Water => PG(i-13:0/a-21:0) + Phosphate; enzyme: Phosphatidylglycerophosphatase and protein-tyrosine phosphatase 1 (PTPMT1)
7. CDP-DG(i-15:0/i-22:0) + PG(i-13:0/a-21:0) => Cytidine monophosphate + CL(i-13:0/a-21:0/i-15:0/i-22:0); enzyme: Cardiolipin synthase (CRLS1)

Linked pathways
Glycolysis via Dihydroxyacetone phosphate

Proteins
Phosphatidate cytidylyltransferase 2 (CDS2, O95674); Cardiolipin synthase (CRLS1, Q9UJA2); CDP-diacylglycerol--glycerol-3-phosphate 3-phosphatidyltransferase, mitochondrial (PGS1, Q32NB8); Glycerol-3-phosphate acyltransferase 1, mitochondrial (GPAM, Q9HCL2); Glycerol-3-phosphate dehydrogenase [NAD(+)], cytoplasmic (GPD1, P21695); Phosphatidylglycerophosphatase and protein-tyrosine phosphatase 1 (PTPMT1, Q8WUK0); 1-acyl-sn-glycerol-3-phosphate acyltransferase epsilon (AGPAT5, Q9NUQ2)

Metabolites
Anteisoheneicosanoyl-CoA; CDP-DG(i-13:0/a-21:0); CDP-DG(i-15:0/i-22:0); CL(i-13:0/a-21:0/i-15:0/i-22:0); Coenzyme A; Cytidine monophosphate; Cytidine triphosphate; Dihydroxyacetone phosphate; Glycerol 3-phosphate; Hydrogen Ion; Isotridecanoyl-CoA; LPA(i-13:0/0:0); NAD; NADH; PA(i-13:0/a-21:0); PG(i-13:0/a-21:0); PGP(i-13:0/a-21:0); Phosphate; Pyrophosphate; Water

References
PMID 16678169, PMID 21173190, PMID 22409430, PMID 18238778, PMID 16460752, PMID 24549054, PMID 7772607, PMID 14702039, PMID 17974005